# Cardiolipin Biosynthesis CL(16:0/22:5(4Z,7Z,10Z,13Z,16Z)/20:4(5Z,8Z,11Z,14Z)/20:3(11Z,14Z,17Z)) (SMP0282273)

Organism: Mus musculus
Category: Metabolite Pathway / Metabolic

## Summary
Cardiolipin (CL) is an important component of the inner mitochondrial membrane where it constitutes about 20% of the total lipid composition. It is essential for the optimal function of numerous enzymes that are involved in mitochondrial energy metabolism (Wikipedia). Cardiolipin biosynthesis occurs mainly in the mitochondria, but there also exists an alternative synthesis route for CDP-diacylglycerol that takes place in the endoplasmic reticulum. This second route may supplement this pathway. All membrane-localized enzymes are coloured dark green in the image. First, dihydroxyacetone phosphate (or glycerone phosphate) from glycolysis is used by the cytosolic enzyme glycerol-3-phosphate dehydrogenase [NAD(+)] to synthesize sn-glycerol 3-phosphate. Second, the mitochondrial outer membrane enzyme glycerol-3-phosphate acyltransferase esterifies an acyl-group to the sn-1 position of sn-glycerol 3-phosphate to form 1-acyl-sn-glycerol 3-phosphate (lysophosphatidic acid or LPA). Third, the enzyme 1-acyl-sn-glycerol-3-phosphate acyltransferase converts LPA into phosphatidic acid (PA or 1,2-diacyl-sn-glycerol 3-phosphate) by esterifying an acyl-group to the sn-2 position of the glycerol backbone. PA is then transferred to the inner mitochondrial membrane to continue cardiolipin synthesis. Fourth, magnesium-dependent phosphatidate cytidylyltransferase catalyzes the conversion of PA into CDP-diacylglycerol. Fifth, CDP-diacylglycerol--glycerol-3-phosphate 3-phosphatidyltransferase synthesizes phosphatidylglycerophosphate (PGP). Sixth, phosphatidylglycerophosphatase and protein-tyrosine phosphatase dephosphorylates PGP to form phosphatidylglycerol (PG). Last, cardiolipin synthase catalyzes the synthesis of cardiolipin by transferring a phosphatidyl group from a second CDP-diacylglycerol to PG. It requires a divalent metal cation cofactor.

## Proteins
Glycerol-3-phosphate dehydrogenase [NAD(+)], cytoplasmic (Gpd1, P13707); Glycerol-3-phosphate dehydrogenase [NAD(+)], cytoplasmic (Gpd1, Q5DTS5); 1-Acyl-sn-glycerol-3-phosphate acyltransferase epsilon (Agpat5, Q9D1E8); 1-acyl-sn-glycerol-3-phosphate acyltransferase epsilon (Agpat5, Q8CGN6); Phosphatidate cytidylyltransferase 2 (Cds2, Q99L43); Phosphatidate cytidylyltransferase 2 (Cds2, Q6NSU1); CDP-diacylglycerol--glycerol-3-phosphate 3-phosphatidyltransferase, mitochondrial (Pgs1, Q8BHF7); CDP-diacylglycerol--glycerol-3-phosphate 3-phosphatidyltransferase, mitochondrial (Pgs1, Q8R4R7); Phosphatidylglycerophosphatase and protein-tyrosine phosphatase 1 (Ptpmt1, Q66GT5); Phosphatidylglycerophosphatase and protein-tyrosine phosphatase 1 (Ptpmt1, Q9D622); Glycerol-3-phosphate acyltransferase; Cardiolipin synthase

## Genes in the diagram
Gpam, Crls1

## Metabolites
CDP-DG(16:0/22:5(4Z,7Z,10Z,13Z,16Z)); Coenzyme A; Cytidine monophosphate; Cytidine triphosphate; Dihydroxyacetone phosphate; Glycerol 3-phosphate; Hydrogen Ion; LysoPA(16:0/0:0); NAD; NADH; Osbondoyl-CoA; PA(16:0/22:5(4Z,7Z,10Z,13Z,16Z)); PG(16:0/16:0); PGP(16:0/22:5(4Z,7Z,10Z,13Z,16Z)); Phosphate; Pyrophosphate; Water

## Reactions among these elements
1. Dihydroxyacetone phosphate + NADH => Glycerol 3-phosphate + NAD; catalyst: Glycerol-3-phosphate dehydrogenase [NAD(+)], cytoplasmic (Gpd1)
2. LysoPA(16:0/0:0) + Osbondoyl-CoA => PA(16:0/22:5(4Z,7Z,10Z,13Z,16Z)) + Coenzyme A; catalyst: 1-Acyl-sn-glycerol-3-phosphate acyltransferase epsilon (Agpat5)
3. Cytidine triphosphate + PA(16:0/22:5(4Z,7Z,10Z,13Z,16Z)) => Pyrophosphate + CDP-DG(16:0/22:5(4Z,7Z,10Z,13Z,16Z)); catalyst: Phosphatidate cytidylyltransferase 2 (Cds2)
4. CDP-DG(16:0/22:5(4Z,7Z,10Z,13Z,16Z)) + Glycerol 3-phosphate => PGP(16:0/22:5(4Z,7Z,10Z,13Z,16Z)) + Cytidine monophosphate; catalyst: CDP-diacylglycerol--glycerol-3-phosphate 3-phosphatidyltransferase, mitochondrial (Pgs1)

## References
PMID 3027100, PMID 3755721, PMID 3015943, PMID 1721057, PMID 16682971, PMID 16141072